SRR9206143.asm1 (Gibbons-Lab/2021_microbiome_course_data): Nucleotides
Organism: an organism or community that the file does not name
8 reactions and 7 genes.
The model file names no subsystems; reactions are grouped by the subsystem or pathway that their identifiers have in BiGG, VMH, KEGG or MetaCyc, so a group may be only a fragment of its pathway.

1. Adenylate kinase (d form)
   DAMP + DATP ⇌ 2 DADP  (cytosol)
   Genes: k141_42_30

2. ADPglucose diphosphatase, EC 3.6.1.13, 3.6.1.21, 3.6.1.9
   ADPglucose + H2O → AMP + D-Glucose 1-phosphate + 2 H+  (cytosol)

3. 3'-Phospho-5'-adenylyl sulfate 3'-phosphohydrolase, EC 3.1.3.7
   H2O + 3'-Phosphoadenylyl sulfate → Adenosine 5'-phosphosulfate + Phosphate  (cytosol)
   Genes: k141_110_78

4. Adenylate kinase
   CMP + CTP ⇌ 2 CDP  (cytosol)
   Genes: k141_42_30

5. Adenylate kinase
   CTP + DCMP ⇌ CDP + DCDP  (cytosol)
   Genes: k141_42_30

6. Nucleoside-diphosphatase (dUDP), EC 3.6.1.23
   DUDP + H2O → DUMP + H+ + Phosphate  (cytosol)
   Genes: k141_134_19

7. Nucleoside-diphosphate kinase (ATP dIDP), EC 2.7.4.6
   ATP + DIDP; 2'-deoxyinosine-5'-diphosphate(3-) ⇌ ADP + DITP(4-)  (cytosol)
   Genes: k141_31_48 or k141_42_30

8. Sulfate adenylyltransferase, EC 2.7.7.4
   ATP + H+ + Sulfate → Adenosine 5'-phosphosulfate + Diphosphate  (cytosol)
   Genes: k141_110_80 or (k141_110_81 and k141_110_82)